One subsystem of SRR9205562.asm1 (Gibbons-Lab/2021_microbiome_course_data), a genome-scale metabolic model of an organism or community that the file does not name: 4 reactions and 1 gene.
The model file names no subsystems; reactions are grouped by the subsystem or pathway that their identifiers have in BiGG, VMH, KEGG or MetaCyc, so a group may be only a fragment of its pathway.

- CoA + R Mevalonate + 2 NADP+ <-> 2 H+ + Hydroxymethylglutaryl CoA + 2 NADPH in the cytosol. Hydroxymethylglutaryl CoA reductase (EC 1.1.1.34), no gene assigned.
- ATP + R Mevalonate -> R 5 Phosphomevalonate + ADP + H+ in the cytosol. Mevalonate kinase  atp (EC 2.7.1.36), encoded by k141_35_24.
- R 5 Phosphomevalonate + ATP -> R 5 Diphosphomevalonate + ADP in the cytosol. Phosphomevalonate kinase (EC 2.7.4.2), no gene assigned.
- R 5 Diphosphomevalonate + ATP -> ADP + CO2 + Isopentenyl diphosphate + Phosphate in the cytosol. Diphosphomevalonate decarboxylase (EC 4.1.1.33), no gene assigned.

Subsystem: Sterol Biosynthesis